One subsystem of Bifidobacterium_longum_MODEL (pavan-kumar-s/community_modelling), a genome-scale metabolic model of Bifidobacterium longum: 8 reactions and 7 genes.
The model file names no subsystems; reactions are grouped by the subsystem or pathway that their identifiers have in BiGG, VMH, KEGG or MetaCyc, so a group may be only a fragment of its pathway.

reaction | equation | compartment | EC | gene rule | PMID
ATP:D-ribulose 5-phosphotransferase | ATP + D-Ribulose → ADP + H+ + D-Ribulose5-phosphate | cytosol | 2.7.1.16, 2.7.1.47 | Bifidobacterium_longum.CDS.1778 | -
D-xylose aldose-ketose-isomerase | Xylose ⇌ D-Lyxulose | cytosol | 5.3.1.5 | Bifidobacterium_longum.CDS.1463 | -
ATP:D-xylulose 5-phosphotransferase | ATP + D-Lyxulose → ADP + H+ + D-Xylulose5-phosphate | cytosol | 2.7.1.17 | Bifidobacterium_longum.CDS.1458 | -
L-ribulose-5-phosphate 4-epimerase | L-ribulose-5-phosphate ⇌ D-Xylulose5-phosphate | cytosol | 5.1.3.4 | Bifidobacterium_longum.CDS.1777 | -
UTP:alpha-D-glucose-1-phosphate uridylyltransferase | UTP + Glucose-1-phosphate → PPi + UDP-glucose | cytosol | 2.7.7.9 | Bifidobacterium_longum.CDS.781 | -
L-Arabitol:NADP+ 1-oxidoreductase | NADP + L-Lyxitol ⇌ NADPH + H+ + L-Arabinose | cytosol | 1.1.1.21 | Bifidobacterium_longum.CDS.1194 | -
L-Arabinose aldose-ketose-isomerase | L-Arabinose ⇌ L-Ribulose | cytosol | 5.3.1.4 | Bifidobacterium_longum.CDS.1776 | -
ATP:L-ribulose 5-phosphotransferase | ATP + L-Ribulose → ADP + H+ + L-ribulose-5-phosphate | cytosol | 2.7.1.16 | Bifidobacterium_longum.CDS.1778 | -

Subsystem: Pentose and glucuronate interconversions